Organism: Escherichia coli
Category: Metabolite Pathway / Metabolic

Summary:
Phospholipids are membrane components in E. coli. The major phospholipids of E. coli are phosphatidylethanolamine, phosphatidylglycerol, and cardiolipin. All phospholipids contain sn-glycerol-3-phosphate esterified with fatty acids at the sn-1 and sn-2 positions. The reaction starts from a glycerone phosphate (dihydroxyacetone phosphate) produced in glycolysis. The glycerone phosphate is transformed into an sn-glycerol 3-phosphate (glycerol 3 phosphate) by NADPH-driven glycerol-3-phosphate dehydrogenase. sn-Glycerol 3-phosphate is transformed to a 1-acyl-sn-glycerol 3-phosphate (lysophosphatidic acid). This can be achieved by an sn-glycerol-3-phosphate acyltransferase that interacts either with a long-chain acyl-CoA or with an acyl-[acp]. The 1-acyl-sn-glycerol 3-phosphate is transformed into a 1,2-diacyl-sn-glycerol 3-phosphate (phosphatidic acid) through a 1-acylglycerol-3-phosphate O-acyltransferase. This compound is then converted into a CPD-diacylglycerol through a CTP phosphatidate cytididyltransferase. CPD-diacylglycerol can be transformed either into an L-1-phosphatidylserine or an L-1-phosphatidylglycerol-phosphate through a phosphatidylserine synthase or a phosphatidylglycerophosphate synthase, respectively. The L-1-phosphatidylserine transforms into L-1-phosphatidylethanolamine through a phosphatidylserine decarboxylase. On the other hand, L-1-phosphatidylglycerol-phosphate gets transformed into an L-1-phosphatidyl-glycerol through a phosphatidylglycerophosphatase. These 2 products combine to produce a cardiolipin and an ethanolamine. The L-1 phosphatidyl-glycerol can also interact with cardiolipin synthase resulting in a glycerol and a cardiolipin.

Proteins:
1-acyl-sn-glycerol-3-phosphate acyltransferase (plsC, P26647); Glycerol-3-phosphate dehydrogenase [NAD(P)+] (gpsA, P0A6S7); Phosphatidylglycerophosphatase A (pgpA, P18200); CDP-diacylglycerol--serine O-phosphatidyltransferase (pssA, P23830); Acyl carrier protein (acpP, P0A6A8); Glycerol-3-phosphate acyltransferase (plsB, P0A7A7); CDP-diacylglycerol--glycerol-3-phosphate 3-phosphatidyltransferase (pgsA, P0ABF8); cardiolipin synthase c (clsC, P75919); Phosphatidate cytidylyltransferase (cdsA, P0ABG1); Phosphatidylserine decarboxylase proenzyme (psd, P0A8K1); Phosphatidylglycerophosphatase B (pgpB, P0A924)

Metabolites:
CDP-DG(19:1(9Z)/18:1(9Z)); CL(16:0/18:1(9Z)/18:1(9Z)/14:0); Carbon dioxide; Coenzyme A; Cytidine monophosphate; Cytidine triphosphate; DG(19:1(9Z)/18:1(9Z)/0:0); Dihydroxyacetone phosphate; Ethanolamine; Glycerol 3-phosphate; Hydrogen Ion; L-Serine; LPA(18:1(9Z)/0:0); NADP; NADPH; Octadecenoyl-CoA (N-C18:1CoA); PE(14:0/16:0); PG(18:1(9Z)/18:1(9Z)); PGP(18:1(9Z)/18:1(9Z)); PS(14:0/16:0); PS(19:iso/18:1(9Z)); Phosphate; Pyrophosphate; Stearoyl-CoA; Water

Reactions:
1. Dihydroxyacetone phosphate + Hydrogen Ion + NADPH => NADP + Glycerol 3-phosphate; catalyst: glycerol-3-phosphate dehydrogenase (aerobic) (gpsA); EC 1.1.1.94
2. Acyl carrier protein (acpP) + Glycerol 3-phosphate => Acyl carrier protein (acpP) + LPA(18:1(9Z)/0:0); catalyst: Glycerol-3-phosphate acyltransferase (plsB)
3. LPA(18:1(9Z)/0:0) + Stearoyl-CoA => Coenzyme A + DG(19:1(9Z)/18:1(9Z)/0:0); catalyst: 1-acyl-sn-glycerol-3-phosphate acyltransferase (plsC)
4. Cytidine triphosphate + Hydrogen Ion + DG(19:1(9Z)/18:1(9Z)/0:0) => CDP-DG(19:1(9Z)/18:1(9Z)) + Pyrophosphate; catalyst: Phosphatidate cytidylyltransferase (cdsA)
5. CDP-DG(19:1(9Z)/18:1(9Z)) + Glycerol 3-phosphate => Cytidine monophosphate + Hydrogen Ion + PGP(18:1(9Z)/18:1(9Z)); catalyst: CDP-diacylglycerol--glycerol-3-phosphate 3-phosphatidyltransferase (pgsA)
6. Water + PGP(18:1(9Z)/18:1(9Z)) => PG(18:1(9Z)/18:1(9Z)) + Phosphate; catalyst: phosphatidylglycerophosphatase (pgpB, pgpA)
7. CDP-DG(19:1(9Z)/18:1(9Z)) + L-Serine => Cytidine monophosphate + Hydrogen Ion + PS(19:iso/18:1(9Z)); catalyst: CDP-diacylglycerol--serine O-phosphatidyltransferase (pssA)
8. Acyl carrier protein (acpP) + LPA(18:1(9Z)/0:0) => Acyl carrier protein (acpP) + DG(19:1(9Z)/18:1(9Z)/0:0); catalyst: 1-acyl-sn-glycerol-3-phosphate acyltransferase (plsC)
9. Octadecenoyl-CoA (N-C18:1CoA) + Glycerol 3-phosphate => Coenzyme A + LPA(18:1(9Z)/0:0); catalyst: Glycerol-3-phosphate acyltransferase (plsB)
10. PS(14:0/16:0) + Hydrogen Ion => PE(14:0/16:0) + Carbon dioxide; catalyst: Phosphatidylserine decarboxylase proenzyme (psd)
11. PE(14:0/16:0) + PG(18:1(9Z)/18:1(9Z)) => Ethanolamine + CL(16:0/18:1(9Z)/18:1(9Z)/14:0); catalyst: cardiolipin synthase c (clsC)

Linked pathways:
glycolysis and pyruvate dehydrogenase (SMP00807)

References:
PMID 26443744, PMID 8041620, PMID 9278503, PMID 16738553, PMID 10074094, PMID 6251087, PMID 6997313, PMID 1557036, PMID 2995358, PMID 2002065, PMID 9205837, PMID 3042771, PMID 7610040, PMID 3003065, PMID 8195097, PMID 9097040, PMID 2846511, PMID 8940025

Pathway: Phospholipid Biosynthesis CL(16:0/18:1(9Z)/18:1(9Z)/14:0) (SMP0001383, PW001367)